Cardiolipin Biosynthesis CL(18:0/18:0/18:1(9Z)/16:1(9Z)) (SMP0069489, PW070502)

Organism: Mus musculus
Category: Metabolic

Reactions
1. NADH + Dihydroxyacetone phosphate + Hydrogen Ion => NAD + Glycerol 3-phosphate; catalysed by Glycerol-3-phosphate dehydrogenase [NAD(+)], cytoplasmic (Gpd1)
2. Stearoyl-CoA + Glycerol 3-phosphate => Coenzyme A + LPA(18:0/0:0); catalysed by Glycerol-3-phosphate acyltransferase 1, mitochondrial (Gpam)
3. Stearoyl-CoA + LPA(18:0/0:0) => Coenzyme A + PA(18:0/18:0); catalysed by 1-acyl-sn-glycerol-3-phosphate acyltransferase epsilon (Agpat5)
4. Transport: PA(18:0/18:0) [Mitochondrial Outer Membrane] => PA(18:0/18:0) [Mitochondrial Inner Membrane]
5. Cytidine triphosphate + PA(18:0/18:0) => Pyrophosphate + CDP-DG(18:0/18:0); catalysed by Phosphatidate cytidylyltransferase 2 (Cds2); EC 2.7.7.41
6. CDP-DG(18:0/18:0) + Glycerol 3-phosphate => Cytidine monophosphate + PGP(18:0/18:0); catalysed by CDP-diacylglycerol--glycerol-3-phosphate 3-phosphatidyltransferase, mitochondrial (Pgs1); EC 2.7.8.5
7. Water + PGP(18:0/18:0) => PG(18:0/18:0) + Phosphate; catalysed by Phosphatidylglycerophosphatase and protein-tyrosine phosphatase 1 (Ptpmt1)
8. PG(18:0/18:0) + CDP-DG(18:1(9Z)/16:1(9Z)) => Cytidine monophosphate + CL(18:0/18:0/18:1(9Z)/16:1(9Z)); catalysed by Cardiolipin synthase (CMP-forming) (Crls1)

Linked pathways
Glycolysis via Dihydroxyacetone phosphate

Proteins
Glycerol-3-phosphate acyltransferase 1, mitochondrial (Gpam, Q61586); Phosphatidylglycerophosphatase and protein-tyrosine phosphatase 1 (Ptpmt1, Q66GT5); CDP-diacylglycerol--glycerol-3-phosphate 3-phosphatidyltransferase, mitochondrial (Pgs1, Q8BHF7); Phosphatidate cytidylyltransferase 2 (Cds2, Q99L43); 1-acyl-sn-glycerol-3-phosphate acyltransferase epsilon (Agpat5, Q9D1E8); Cardiolipin synthase (CMP-forming) (Crls1, Q80ZM8); Glycerol-3-phosphate dehydrogenase [NAD(+)], cytoplasmic (Gpd1, P13707)

Metabolites
CDP-DG(18:0/18:0); CDP-DG(18:1(9Z)/16:1(9Z)); CL(18:0/18:0/18:1(9Z)/16:1(9Z)); Coenzyme A; Cytidine monophosphate; Cytidine triphosphate; Dihydroxyacetone phosphate; Glycerol 3-phosphate; Hydrogen Ion; LPA(18:0/0:0); NAD; NADH; PA(18:0/18:0); PG(18:0/18:0); PGP(18:0/18:0); Phosphate; Pyrophosphate; Stearoyl-CoA; Water

Summary
Cardiolipin (CL) is an important component of the inner mitochondrial membrane where it constitutes about 20% of the total lipid composition. It is essential for the optimal function of numerous enzymes that are involved in mitochondrial energy metabolism (Wikipedia). Cardiolipin biosynthesis occurs mainly in the mitochondria, but there also exists an alternative synthesis route for CDP-diacylglycerol that takes place in the endoplasmic reticulum. This second route may supplement this pathway. All membrane-localized enzymes are coloured dark green in the image. First, dihydroxyacetone phosphate (or glycerone phosphate) from glycolysis is used by the cytosolic enzyme glycerol-3-phosphate dehydrogenase [NAD(+)] to synthesize sn-glycerol 3-phosphate. Second, the mitochondrial outer membrane enzyme glycerol-3-phosphate acyltransferase esterifies an acyl-group to the sn-1 position of sn-glycerol 3-phosphate to form 1-acyl-sn-glycerol 3-phosphate (lysophosphatidic acid or LPA). Third, the enzyme 1-acyl-sn-glycerol-3-phosphate acyltransferase converts LPA into phosphatidic acid (PA or 1,2-diacyl-sn-glycerol 3-phosphate) by esterifying an acyl-group to the sn-2 position of the glycerol backbone. PA is then transferred to the inner mitochondrial membrane to continue cardiolipin synthesis. Fourth, magnesium-dependent phosphatidate cytidylyltransferase catalyzes the conversion of PA into CDP-diacylglycerol. Fifth, CDP-diacylglycerol--glycerol-3-phosphate 3-phosphatidyltransferase synthesizes phosphatidylglycerophosphate (PGP). Sixth, phosphatidylglycerophosphatase and protein-tyrosine phosphatase dephosphorylates PGP to form phosphatidylglycerol (PG). Last, cardiolipin synthase catalyzes the synthesis of cardiolipin by transferring a phosphatidyl group from a second CDP-diacylglycerol to PG. It requires a divalent metal cation cofactor.